Pathway: Cyanoamino acid metabolism - Ralstonia solanacearum UY031
KEGG pathway rsy00460
Organism: Ralstonia solanacearum UY031 (Prokaryotes > Bacteria > Betaproteobacteria > Ralstonia)
Derived from the reference map by orthology, which does not show that the pathway is active here.
Only part of this genome's gene assignments is listed here.
Class: Metabolism > Metabolism of other amino acids

Reactions
  L-Asparagine => L-Aspartate. L-Asparagine + H2O <=> L-Aspartate + Ammonia (R00485, EC 3.5.1.1). Catalysed by L-asparaginase: ansB (RSUY_17440); L-asparaginase / beta-aspartyl-peptidase: iaaA (RSUY_18130).
  3-Cyano-L-alanine => gamma-Glutamyl-beta-cyanoalanine. 3-Cyano-L-alanine + L-Glutamate <=> gamma-Glutamyl-beta-cyanoalanine + H2O (R03970, EC 2.3.2.2). Catalysed by gamma-glutamyltranspeptidase / glutathione hydrolase: ggt_1 (RSUY_05500), ywrD (RSUY_25660), ggt_2 (RSUY_36140).
  3-Aminopropiononitrile => gamma-Glutamyl-beta-aminopropiononitrile. 3-Aminopropiononitrile + L-Glutamate <=> gamma-Glutamyl-beta-aminopropiononitrile + H2O (R03971, EC 2.3.2.2). Catalysed by gamma-glutamyltranspeptidase / glutathione hydrolase: ggt_1, ywrD, ggt_2.
